One subsystem of Mus musculus (BaloniLab/iMiceBrain), a genome-scale metabolic model of Mus musculus: 156 reactions and 113 genes.

1. Adenylate kinase  mitochondrial, EC 2.7.4.3
   ATP + AMP ⇌ 2 ADP  (mitochondrion)
   Genes: Ak4 or Ak2

2. Adenylate cyclase, EC 4.6.1.1
   ATP → Diphosphate + 3,5-Cyclic Adenosine Monophosphate  (cytoplasm)
   Genes: Adcy6 or Adcy10 or Adcy3 or Adcy8 or Adcy2 or Adcy7 or Adcy1 or Adcy4 or Adcy9 or Adcy5

3. 3',5'-cyclic-nucleotide phosphodiesterase, EC 3.1.4.17, 3.1.4.53
   H2O + 3,5-Cyclic Adenosine Monophosphate → H+ + AMP  (cytoplasm)
   Genes: Pde3a or Pde4b or Pde8a or Pde1b or Pde7a or Pde4c or Pde1c or Pde4d or Pde1a or Pde3b or Pde10a or Pde4a or Pde2a or Pde7b or Pde11a or Pde8b

4. Adenosine kinase, mitochondria, EC 2.7.1.20, 2.7.1.74
   ATP + Adenosine → H+ + ADP + AMP  (mitochondrion)

5. ADPmannose diphosphatase, EC 3.6.1.21
   H2O + Adenosine-5'-Diphosphate-D-Mannose → 2 H+ + AMP + D-Mannose 1-Phosphate  (cytoplasm)
   Genes: Nudt5

6. Adenosine monophosphate deaminase, EC 3.5.4.17, 3.5.4.6
   H2O + H+ + AMP → Ammonium + Inosine-5'-Monophosphate  (cytoplasm)
   Genes: Ampd2 or Ampd1 or Ampd3

7. GMP reductase, EC 1.7.1.7
   2 H+ + NADPH + Guanosine-5'-Monophosphate ⇌ Ammonium + NADP+ + Inosine-5'-Monophosphate  (cytoplasm)
   Genes: Gmpr or Gmpr2

8. Adenylosuccinate synthase, EC 6.3.4.4
   L-Aspartate + GTP + Inosine-5'-Monophosphate → 2 H+ + Orthophosphate + GDP + N6-(1,2-Dicarboxyethyl)-Adenosine Monophosphate  (cytoplasm)
   Genes: Adss2 or Adss1

9. Adenylsuccinate lyase, EC 4.3.2.2
   N6-(1,2-Dicarboxyethyl)-Adenosine Monophosphate → AMP + Fumarate  (cytoplasm)
   Genes: Adsl

10. Adentylate kinase (GTP), EC 2.7.4.10, 2.7.4.4
   AMP + GTP ⇌ ADP + GDP  (cytoplasm)
   Genes: Ak5

11. Cytidylate kinase (CMP)(GTP)
   GTP + Cytidine 5'-Monophosphate ⇌ GDP + Cytidine-5'-DIphosphate  (cytoplasm)
   Genes: Ak5

12. Cytidylate kinase (CMP,dGTP)
   Cytidine 5'-Monophosphate + Deoxyguanosine-5'-Triphosphate ⇌ Cytidine-5'-DIphosphate + Deoxyguanosine-5'-Diphosphate  (cytoplasm)
   Genes: Cmpk1

13. Adenylate kinase
   Cytidine-5'-Triphosphate + Deoxycytidylic Acid ⇌ Cytidine-5'-DIphosphate + Deoxycytidine-5'-Diphosphate  (cytoplasm)
   Genes: Cmpk1

14. Adenylate kinase
   Cytidine 5'-Monophosphate + Cytidine-5'-Triphosphate ⇌ 2 Cytidine-5'-DIphosphate  (cytoplasm)
   Genes: Cmpk1

15. Cytidylate kinase (CMP,UTP)
   Cytidine 5'-Monophosphate + Uridine-5'-TrIphosphate ⇌ Uridine Diphosphate + Cytidine-5'-DIphosphate  (cytoplasm)
   Genes: Cmpk1

16. Cytidylate kinase (CMP,dATP)
   Deoxyadenosine Triphosphate + Cytidine 5'-Monophosphate ⇌ Deoxyadenosine Diphosphate + Cytidine-5'-DIphosphate  (cytoplasm)
   Genes: Cmpk1

17. Cytidylate kinase (CMP,dCTP)
   Cytidine 5'-Monophosphate + Deoxycytidine-5'-Triphosphate ⇌ Cytidine-5'-DIphosphate + Deoxycytidine-5'-Diphosphate  (cytoplasm)
   Genes: Cmpk1

18. UMP kinase (CTP)
   Cytidine-5'-Triphosphate + Uridine-5'-Monophosphate ⇌ Uridine Diphosphate + Cytidine-5'-DIphosphate  (cytoplasm)
   Genes: Cmpk1

19. Nucleoside-diphosphate kinase (ATP:CDP), EC 2.7.4.6
   ATP + Cytidine-5'-DIphosphate ⇌ ADP + Cytidine-5'-Triphosphate  (cytoplasm)
   Genes: Nme3 or (Nme2 and Nme1) or Nme6 or Nme7

20. Ribonucleoside triphosphate reductase  CTP, EC 1.17.4.2
   Cytidine-5'-Triphosphate + Reduced Thioredoxin ⇌ H2O + Deoxycytidine-5'-Triphosphate + Oxidized Thioredoxin  (cytoplasm)
   Genes: Rrm2b and Rrm1 and Rrm2

21. Cytidylate kinase (dCMP,dCTP)
   Deoxycytidylic Acid + Deoxycytidine-5'-Triphosphate ⇌ 2 Deoxycytidine-5'-Diphosphate  (cytoplasm)
   Genes: Cmpk1

22. Cytidylate kinase (dCMP,dGTP)
   Deoxyguanosine-5'-Triphosphate + Deoxycytidylic Acid ⇌ Deoxyguanosine-5'-Diphosphate + Deoxycytidine-5'-Diphosphate  (cytoplasm)
   Genes: Cmpk1

23. Cytidylate kinase (dCMP,dATP)
   Deoxyadenosine Triphosphate + Deoxycytidylic Acid ⇌ Deoxyadenosine Diphosphate + Deoxycytidine-5'-Diphosphate  (cytoplasm)
   Genes: Cmpk1

24. Adenylate kinase (d form)
   Deoxyadenosine Monophosphate + Deoxyadenosine Triphosphate ⇌ 2 Deoxyadenosine Diphosphate  (cytoplasm)
   Genes: Ak5

25. UMP kinase (dATP)
   Deoxyadenosine Triphosphate + Uridine-5'-Monophosphate ⇌ Uridine Diphosphate + Deoxyadenosine Diphosphate  (cytoplasm)
   Genes: Cmpk1

26. Nucleoside-diphosphate kinase (ATP:dADP), EC 2.7.4.6
   ATP + Deoxyadenosine Diphosphate ⇌ ADP + Deoxyadenosine Triphosphate  (cytoplasm)
   Genes: Nme3 or (Nme2 and Nme1) or Nme6 or Nme7

27. Ribonucleoside triphosphate reductase  ATP, EC 1.17.4.2
   H2O + Deoxyadenosine Triphosphate + Oxidized Thioredoxin → ATP + Reduced Thioredoxin  (cytoplasm)
   Genes: Rrm2b and Rrm1 and Rrm2

28. Ribonucleoside triphosphate reductase  GTP, EC 1.17.4.2
   GTP + Reduced Thioredoxin ⇌ H2O + Deoxyguanosine-5'-Triphosphate + Oxidized Thioredoxin  (cytoplasm)
   Genes: Rrm2b and Rrm1 and Rrm2

29. UMP kinase (dGTP)
   Deoxyguanosine-5'-Triphosphate + Uridine-5'-Monophosphate ⇌ Uridine Diphosphate + Deoxyguanosine-5'-Diphosphate  (cytoplasm)
   Genes: Cmpk1

30. Deoxyguanylate kinase (dGMP:ATP), EC 2.7.4.12, 2.7.4.13, 2.7.4.8
   ATP + Dgmp ⇌ ADP + Deoxyguanosine-5'-Diphosphate  (cytoplasm)
   Genes: Guk1

31. Nucleoside-diphosphate kinase (ATP:dGDP), EC 2.7.4.6
   ATP + Deoxyguanosine-5'-Diphosphate ⇌ ADP + Deoxyguanosine-5'-Triphosphate  (cytoplasm)
   Genes: Nme3 or (Nme2 and Nme1) or Nme6 or Nme7

32. Cytidylate kinase (dCMP,UTP)
   Deoxycytidylic Acid + Uridine-5'-TrIphosphate ⇌ Uridine Diphosphate + Deoxycytidine-5'-Diphosphate  (cytoplasm)
   Genes: Cmpk1

33. Cytidylate kinase (dCMP)(GTP)
   GTP + Deoxycytidylic Acid ⇌ GDP + Deoxycytidine-5'-Diphosphate  (cytoplasm)
   Genes: Ak5

34. Nucleoside-diphosphatase (dCDP), EC 3.6.1.12, 3.6.1.6
   H2O + Deoxycytidine-5'-Diphosphate → H+ + Orthophosphate + Deoxycytidylic Acid  (cytoplasm)
   Genes: Dctpp1

35. Cytidylate kinase (dCMP), EC 2.7.4.13, 2.7.4.14, 2.7.4.25
   ATP + Deoxycytidylic Acid ⇌ ADP + Deoxycytidine-5'-Diphosphate  (cytoplasm)
   Genes: Cmpk1

36. UMP kinase (dCTP)
   Deoxycytidine-5'-Triphosphate + Uridine-5'-Monophosphate ⇌ Uridine Diphosphate + Deoxycytidine-5'-Diphosphate  (cytoplasm)
   Genes: Cmpk1

37. Nucleoside-diphosphate kinase (ATP:dCDP), EC 2.7.4.6
   ATP + Deoxycytidine-5'-Diphosphate ⇌ ADP + Deoxycytidine-5'-Triphosphate  (cytoplasm)
   Genes: Nme3 or (Nme2 and Nme1) or Nme6 or Nme7

38. UMP kinase (UTP)
   Uridine-5'-TrIphosphate + Uridine-5'-Monophosphate ⇌ 2 Uridine Diphosphate  (cytoplasm)
   Genes: Cmpk1

39. UMP kinase (GTP)
   GTP + Uridine-5'-Monophosphate ⇌ Uridine Diphosphate + GDP  (cytoplasm)
   Genes: Cmpk1

40. Guanylate kinase (GMP:ATP), EC 2.7.4.8
   ATP + Guanosine-5'-Monophosphate ⇌ ADP + GDP  (cytoplasm)
   Genes: Guk1

41. Nucleoside-diphosphate kinase (ATP:GDP), EC 2.7.4.6
   ATP + GDP ⇌ ADP + GTP  (cytoplasm)
   Genes: Nme3 or (Nme2 and Nme1) or Nme6 or Nme7

42. Guanylate cyclase, EC 4.6.1.1, 4.6.1.2
   GTP → 3,5-Cyclic Guanosine Monophosphate + Diphosphate  (cytoplasm)
   Genes: (Gucy1a2 and Gucy1b1) or Npr2 or Gucy2f or Gucy2c or Npr1 or Gucy2e or (Gucy1a1 and Gucy1b1)

43. 3',5'-cyclic-nucleotide phosphodiesterase, EC 3.1.4.17, 3.1.4.35
   H2O + 3,5-Cyclic Guanosine Monophosphate → H+ + Guanosine-5'-Monophosphate  (cytoplasm)
   Genes: Pde3a or Pde6c or Pde9a or Pde11a or Pde1a or Pde5a or Pde10a or (Pde6a and Pde6b and Pde6h) or Pde3b or Pde1c or Pde2a or Pde1b or (Pde6a and Pde6c and Pde6b and Pde6d and Pde6g)

44. 5'-nucleotidase (GMP), EC 3.1.3.5
   H2O + Guanosine-5'-Monophosphate → Orthophosphate + Guanosine  (cytoplasm)
   Genes: Nt5c2 or Nt5c1a or Nt5c3 or Nt5e or Nt5c1b

45. Guanosine aminohydrolase EC:3.5.4.15
   H2O + H+ + Guanosine ⇌ Ammonium + Xanthosine  (cytoplasm)

46. Purine-nucleoside phosphorylase (Xanthosine), EC 2.4.2.-, 2.4.2.1
   Orthophosphate + Xanthosine ⇌ Xanthine + Alpha-D-Ribose 1-Phosphate  (cytoplasm)
   Genes: Pnp2 or Pnp

47. Purine-nucleoside phosphorylase (Adenosine), EC 2.4.2.1
   Orthophosphate + Adenosine ⇌ Adenine + Alpha-D-Ribose 1-Phosphate  (cytoplasm)
   Genes: Pnp2 or Pnp

48. Hypoxanthine dehydrogenase, EC 1.17.1.4
   H2O + NAD+ + Hypoxanthine ⇌ H+ + NADH + Xanthine  (cytoplasm)
   Genes: Xdh

49. Ribonucleoside-diphosphate reductase (GDP), EC 1.17.4.1
   GDP + Reduced Thioredoxin → H2O + Deoxyguanosine-5'-Diphosphate + Oxidized Thioredoxin  (cytoplasm)
   Genes: (Rrm1 and Rrm2) or Rrm2b

50. Thioredoxin reductase (NADPH), EC 1.6.4.5, 1.8.1.9
   H+ + NADPH + Oxidized Thioredoxin → NADP+ + Reduced Thioredoxin  (cytoplasm)
   Genes: Txnrd1

51. Ribonucleoside triphosphate reductase  UTP, EC 1.17.4.2
   Uridine-5'-TrIphosphate + Reduced Thioredoxin ⇌ H2O + Deoxyuridine-5'-Triphosphate + Oxidized Thioredoxin  (cytoplasm)
   Genes: Rrm2b and Rrm1 and Rrm2

52. DUTP:cytidine 5'-phosphotransferase, EC 2.7.1.48
   Cytidine + Deoxyuridine-5'-Triphosphate ⇌ H+ + Cytidine 5'-Monophosphate + Deoxyuridine-5'-Diphosphate  (cytoplasm)
   Genes: Uck1 or Uck2

53. Cytidylate kinase (CMP), EC 2.7.4.14, 2.7.4.25
   ATP + Cytidine 5'-Monophosphate ⇌ ADP + Cytidine-5'-DIphosphate  (cytoplasm)
   Genes: Cmpk1

54. Ribonucleoside-diphosphate reductase (CDP), EC 1.17.4.1
   Cytidine-5'-DIphosphate + Reduced Thioredoxin → H2O + Deoxycytidine-5'-Diphosphate + Oxidized Thioredoxin  (cytoplasm)
   Genes: (Rrm1 and Rrm2) or Rrm2b

55. Nucleoside-diphosphatase (dUDP), EC 3.6.1.23
   H2O + Deoxyuridine-5'-Diphosphate → H+ + Orthophosphate + Deoxyuridine-5'-Monophosphate  (cytoplasm)
   Genes: Dtymk

56. Uridylate kinase (dUMP), EC 2.7.4.13, 2.7.4.4, 2.7.4.9
   ATP + Deoxyuridine-5'-Monophosphate ⇌ ADP + Deoxyuridine-5'-Diphosphate  (cytoplasm)

57. DUTP:uridine 5'-phosphotransferase, EC 2.7.1.48
   Uridine + Deoxyuridine-5'-Triphosphate ⇌ H+ + Deoxyuridine-5'-Diphosphate + Uridine-5'-Monophosphate  (cytoplasm)
   Genes: Uck1 or Uck2 or Uckl1

58. Nucleoside-diphosphate kinase (ATP:dUDP), EC 2.7.4.6
   ATP + Deoxyuridine-5'-Diphosphate ⇌ ADP + Deoxyuridine-5'-Triphosphate  (cytoplasm)
   Genes: Nme3 or (Nme2 and Nme1) or Nme6 or Nme7

59. UMP kinase, EC 2.7.4.14, 2.7.4.22, 2.7.4.4
   ATP + Uridine-5'-Monophosphate ⇌ ADP + Uridine Diphosphate  (cytoplasm)
   Genes: Cmpk1

60. Nucleoside-diphosphate kinase (ATP:UDP), EC 2.7.4.6
   ATP + Uridine Diphosphate ⇌ ADP + Uridine-5'-TrIphosphate  (cytoplasm)
   Genes: Nme3 or (Nme2 and Nme1) or Nme6 or Nme7

61. CTP synthase  NH3, EC 6.3.4.2
   Ammonium + ATP + Uridine-5'-TrIphosphate → ADP + 2 H+ + Orthophosphate + Cytidine-5'-Triphosphate  (cytoplasm)
   Genes: Ctps1 or Ctps2

62. Ribonucleoside-diphosphate reductase (UDP), EC 1.17.4.1
   Uridine Diphosphate + Reduced Thioredoxin → H2O + Deoxyuridine-5'-Diphosphate + Oxidized Thioredoxin  (cytoplasm)
   Genes: (Rrm1 and Rrm2) or Rrm2b

63. Thymidylate synthase, EC 2.1.1.45
   5,10-Methylenetetrahydrofolate + Deoxyuridine-5'-Monophosphate → 7,8-Dihydrofolate + Deoxythymidine-5'-Phosphate  (cytoplasm)
   Genes: Tyms

64. DTMP kinase, EC 2.7.4.12, 2.7.4.13, 2.7.4.9
   ATP + Deoxythymidine-5'-Phosphate → ADP + Deoxythymidine-5'-Diphosphate  (cytoplasm)
   Genes: Dtymk

65. Nucleoside-diphosphate kinase (ATP:dTDP), EC 2.7.4.6
   ATP + Deoxythymidine-5'-Diphosphate ⇌ ADP + Deoxythymidine-5'-Triphosphate  (cytoplasm)
   Genes: Nme3 or (Nme2 and Nme1) or Nme6 or Nme7

66. Ribonucleoside-diphosphate reductase (ADP), EC 1.17.4.1
   ADP + Reduced Thioredoxin → H2O + Deoxyadenosine Diphosphate + Oxidized Thioredoxin  (cytoplasm)
   Genes: (Rrm1 and Rrm2) or Rrm2b

67. Deoxyadenylate kinase, EC 2.7.4.11, 2.7.4.13, 2.7.4.3
   ATP + Deoxyadenosine Monophosphate ⇌ ADP + Deoxyadenosine Diphosphate  (cytoplasm)
   Genes: Ak2 or Ak1 or Ak7 or Ak5 or Ak4

68. IMP dehydrogenase, EC 1.1.1.205
   H2O + NAD+ + Inosine-5'-Monophosphate → H+ + NADH + Xanthylic Acid  (cytoplasm)
   Genes: Impdh1 or Impdh2

69. GMP synthase, EC 6.3.5.2
   H2O + ATP + L-Glutamine + Xanthylic Acid → 2 H+ + L-Glutamate + AMP + Diphosphate + Guanosine-5'-Monophosphate  (cytoplasm)
   Genes: Gmps

70. 5'-nucleotidase (XMP), EC 3.1.3.5
   H2O + Xanthylic Acid → Orthophosphate + Xanthosine  (cytoplasm)
   Genes: Nt5c2 or Nt5c or Nt5c1b or Nt5c1a or Nt5c3 or Nt5e

71. ATP diphosphohydrolase, EC 3.6.1.5
   2 H2O + ATP → 2 H+ + AMP + 2 Orthophosphate  (extracellular)
   Genes: Entpd2 or Entpd1 or Entpd3 or Entpd6 or Entpd5

72. ATP diphosphohydrolase, EC 3.1.3.2, 3.6.1.15, 3.6.1.5, 3.6.1.53, 3.6.1.9
   H2O + ADP → H+ + AMP + Orthophosphate  (extracellular)
   Genes: Entpd2 or Entpd1 or Entpd3 or Entpd6 or Entpd5 or Entpd8

73. ATP:cytidine 5'-phosphotransferase, EC 2.7.1.213, 2.7.1.48
   ATP + Cytidine → ADP + H+ + Cytidine 5'-Monophosphate  (cytoplasm)
   Genes: Uck2 or Uck1

74. Cytidylate kinase (CMP),mitochondrial, EC 2.7.4.14, 2.7.4.25
   ATP + Cytidine 5'-Monophosphate ⇌ ADP + Cytidine-5'-DIphosphate  (mitochondrion)
   Genes: Cmpk2

75. ATP:CDP phosphotransferase, mitochondria, EC 2.7.4.6
   ATP + Cytidine-5'-DIphosphate ⇌ ADP + Cytidine-5'-Triphosphate  (mitochondrion)
   Genes: Nme4 or Nme6

76. Cytidylate kinase (CMP),nuclear, EC 2.7.4.14, 2.7.4.25
   ATP + Cytidine 5'-Monophosphate ⇌ Cytidine-5'-DIphosphate + ADP  (nucleus)
   Genes: Cmpk1

77. Cytidylate kinase (CMP,dGTP),nuclear
   Cytidine 5'-Monophosphate + Deoxyguanosine-5'-Triphosphate ⇌ Cytidine-5'-DIphosphate + Deoxyguanosine-5'-Diphosphate  (nucleus)
   Genes: Cmpk1

78. Cytidylate kinase (dCMP,CTP),nuclear
   Cytidine-5'-Triphosphate + Deoxycytidylic Acid ⇌ Cytidine-5'-DIphosphate + Deoxycytidine-5'-Diphosphate  (nucleus)
   Genes: Cmpk1

79. Cytidylate kinase (CMP),nuclear
   Cytidine 5'-Monophosphate + GTP ⇌ Cytidine-5'-DIphosphate + GDP  (nucleus)
   Genes: Cmpk1

80. Cytidylate kinase (CMP,CTP),nuclear
   Cytidine-5'-Triphosphate + Cytidine 5'-Monophosphate ⇌ 2 Cytidine-5'-DIphosphate  (nucleus)
   Genes: Cmpk1

81. Cytidylate kinase (CMP,UTP),nuclear
   Cytidine 5'-Monophosphate + Uridine-5'-TrIphosphate ⇌ Cytidine-5'-DIphosphate + Uridine Diphosphate  (nucleus)
   Genes: Cmpk1

82. Cytidylate kinase (CMP,dATP),nuclear
   Cytidine 5'-Monophosphate + Deoxyadenosine Triphosphate ⇌ Cytidine-5'-DIphosphate + Deoxyadenosine Diphosphate  (nucleus)
   Genes: Cmpk1

83. Cytidylate kinase (CMP,dCTP),nuclear
   Cytidine 5'-Monophosphate + Deoxycytidine-5'-Triphosphate ⇌ Cytidine-5'-DIphosphate + Deoxycytidine-5'-Diphosphate  (nucleus)
   Genes: Cmpk1

84. Nucleoside-diphosphate kinase (ATP:CDP),nuclear, EC 2.7.4.6
   ATP + Cytidine-5'-DIphosphate ⇌ Cytidine-5'-Triphosphate + ADP  (nucleus)
   Genes: (Nme2 and Nme1) or (Nme1 and Nme2)

85. UMP kinase (CTP),nuclear
   Cytidine-5'-Triphosphate + Uridine-5'-Monophosphate ⇌ Cytidine-5'-DIphosphate + Uridine Diphosphate  (nucleus)
   Genes: Cmpk1

86. Cytidylate kinase (dCMP,CTP),nuclear
   Deoxycytidylic Acid + Uridine-5'-TrIphosphate ⇌ Deoxycytidine-5'-Diphosphate + Uridine Diphosphate  (nucleus)
   Genes: Cmpk1

87. Cytidylate kinase (dCMP,dGTP),nuclear
   Deoxyguanosine-5'-Triphosphate + Deoxycytidylic Acid ⇌ Deoxyguanosine-5'-Diphosphate + Deoxycytidine-5'-Diphosphate  (nucleus)
   Genes: Cmpk1

88. Cytidylate kinase (dCMP,dCTP),nuclear
   Deoxycytidylic Acid + Deoxycytidine-5'-Triphosphate ⇌ 2 Deoxycytidine-5'-Diphosphate  (nucleus)
   Genes: Cmpk1

89. Cytidylate kinase (dCMP,dATP),nuclear
   Deoxycytidylic Acid + Deoxyadenosine Triphosphate ⇌ Deoxycytidine-5'-Diphosphate + Deoxyadenosine Diphosphate  (nucleus)
   Genes: Cmpk1

90. Nucleoside-diphosphate kinase (ATP:dADP), nuclear, EC 2.7.4.6
   ATP + Deoxyadenosine Diphosphate ⇌ Deoxyadenosine Triphosphate + ADP  (nucleus)
   Genes: (Nme2 and Nme1) or (Nme1 and Nme2)

91. UMP kinase (dATP),nuclear
   Deoxyadenosine Triphosphate + Uridine-5'-Monophosphate ⇌ Deoxyadenosine Diphosphate + Uridine Diphosphate  (nucleus)
   Genes: Cmpk1

92. Deoxycytidine kinase, nuclear (UTP), EC 2.7.1.74
   Uridine-5'-TrIphosphate + Deoxycytidine ⇌ H+ + Deoxycytidylic Acid + Uridine Diphosphate  (nucleus)
   Genes: Dck

93. Cytidylate kinase (dCMP),nuclear, EC 2.7.4.13, 2.7.4.14, 2.7.4.25
   ATP + Deoxycytidylic Acid ⇌ Deoxycytidine-5'-Diphosphate + ADP  (nucleus)
   Genes: Cmpk1

94. Cytidylate kinase (dCMP,GTP),nuclear
   Deoxycytidylic Acid + GTP ⇌ Deoxycytidine-5'-Diphosphate + GDP  (nucleus)
   Genes: Cmpk1

95. Nucleoside-diphosphate kinase (ATP:dCDP), nuclear, EC 2.7.4.6
   ATP + Deoxycytidine-5'-Diphosphate ⇌ Deoxycytidine-5'-Triphosphate + ADP  (nucleus)
   Genes: (Nme2 and Nme1) or (Nme1 and Nme2)

96. UMP kinase (dCTP),nuclear
   Deoxycytidine-5'-Triphosphate + Uridine-5'-Monophosphate ⇌ Deoxycytidine-5'-Diphosphate + Uridine Diphosphate  (nucleus)
   Genes: Cmpk1

97. Nucleoside-diphosphate kinase (ATP:UDP), nuclear, EC 2.7.4.6
   ATP + Uridine Diphosphate ⇌ Uridine-5'-TrIphosphate + ADP  (nucleus)
   Genes: (Nme2 and Nme1) or (Nme1 and Nme2)

98. UMP kinase (UTP),nuclear
   Uridine-5'-TrIphosphate + Uridine-5'-Monophosphate ⇌ 2 Uridine Diphosphate  (nucleus)
   Genes: Cmpk1

99. UMP kinase (GTP),nuclear
   GTP + Uridine-5'-Monophosphate ⇌ Uridine Diphosphate + GDP  (nucleus)
   Genes: Cmpk1

100. Nucleoside-diphosphate kinase (ATP:GDP), nuclear, EC 2.7.4.6
   ATP + GDP ⇌ ADP + GTP  (nucleus)
   Genes: (Nme2 and Nme1) or (Nme1 and Nme2)

101. UMP kinase (dGTP),nuclear
   Deoxyguanosine-5'-Triphosphate + Uridine-5'-Monophosphate ⇌ Deoxyguanosine-5'-Diphosphate + Uridine Diphosphate  (nucleus)
   Genes: Cmpk1

102. Nucleoside-diphosphate kinase (ATP:dGDP), nuclear, EC 2.7.4.6
   ATP + Deoxyguanosine-5'-Diphosphate ⇌ Deoxyguanosine-5'-Triphosphate + ADP  (nucleus)
   Genes: (Nme2 and Nme1) or (Nme1 and Nme2)

103. UMP kinase  nuclear, EC 2.7.4.14, 2.7.4.22, 2.7.4.4
   ATP + Uridine-5'-Monophosphate ⇌ Uridine Diphosphate + ADP  (nucleus)
   Genes: Cmpk1

104. Deoxycytidine kinase, nuclear (ATP), EC 2.7.1.145, 2.7.1.213, 2.7.1.74
   ATP + Deoxycytidine ⇌ H+ + Deoxycytidylic Acid + ADP  (nucleus)
   Genes: Dck

105. Deoxyguanosine kinase, EC 2.7.1.113, 2.7.1.145, 2.7.1.74
   ATP + Deoxyguanosine → H+ + ADP + Dgmp  (mitochondrion)
   Genes: Dguok

106. Deoxyguanylate kinase (dGMP:dATP) (mitochondrial)
   Deoxyadenosine Triphosphate + Dgmp ⇌ Deoxyadenosine Diphosphate + Deoxyguanosine-5'-Diphosphate  (mitochondrion)

107. Nucleoside-diphosphate kinase, mitochondria, EC 2.7.4.6
   ATP + Deoxyadenosine Diphosphate → ADP + Deoxyadenosine Triphosphate  (mitochondrion)
   Genes: Nme4 or Nme6

108. Nucleoside-diphosphate kinase (ATP:dGDP), mitochondrial, EC 2.7.4.6
   ATP + Deoxyguanosine-5'-Diphosphate → ADP + Deoxyguanosine-5'-Triphosphate  (mitochondrion)
   Genes: Nme4 or Nme6

109. Deoxyuridine kinase (ATP:Deoxyuridine), EC 2.7.1.145, 2.7.1.21
   ATP + Deoxyuridine → ADP + H+ + Deoxyuridine-5'-Monophosphate  (cytoplasm)
   Genes: Tk1 or Tk2

110. Nucleoside-diphosphatase (IDP), extracellular, EC 3.6.1.5, 3.6.1.6, 3.6.1.64
   H2O + Inosine-5'-Diphosphate → H+ + Orthophosphate + Inosine-5'-Monophosphate  (extracellular)
   Genes: Cant1 or Entpd1 or Entpd8 or Entpd3

111. Nucleoside-diphosphatase (UDP), endoplasmic reticulum, EC 3.1.3.2, 3.6.1.5, 3.6.1.6, 3.6.1.9
   H2O + Uridine Diphosphate → H+ + Orthophosphate + Uridine-5'-Monophosphate  (endoplasmic_reticulum)
   Genes: Cant1 or Entpd5 or Entpd4 or Entpd4b

112. Nucleoside-diphosphatase (UDP), Golgi apparatus, EC 3.1.3.2, 3.6.1.5, 3.6.1.6, 3.6.1.9
   Uridine Diphosphate + H2O → H+ + Orthophosphate + Uridine-5'-Monophosphate  (Golgi)
   Genes: Entpd4 or Entpd4b

113. Nucleoside-diphosphatase (UTP), extracellular, EC 3.1.3.2, 3.6.1.15, 3.6.1.39, 3.6.1.5
   H2O + Uridine-5'-TrIphosphate → H+ + Orthophosphate + Uridine Diphosphate  (extracellular)
   Genes: Cant1 or Entpd1 or Entpd8 or Entpd3

114. Nucleoside-diphosphatase (UDP), extracellular, EC 3.1.3.2, 3.6.1.5, 3.6.1.6, 3.6.1.9
   H2O + Uridine Diphosphate → H+ + Orthophosphate + Uridine-5'-Monophosphate  (extracellular)
   Genes: Cant1 or Entpd1 or Entpd8 or Entpd3

115. 5'-nucleotidase (UMP), extracellular, EC 3.1.3.5
   H2O + Uridine-5'-Monophosphate → Orthophosphate + Uridine  (extracellular)
   Genes: Nt5e

116. ATP:dTDP phosphotransferase, mitochondria, EC 2.7.4.6
   ATP + Deoxythymidine-5'-Diphosphate → ADP + Deoxythymidine-5'-Triphosphate  (mitochondrion)
   Genes: Nme4

117. Nucleoside-diphosphate kinase (ATP:dTDP), nuclear, EC 2.7.4.6
   ATP + Deoxythymidine-5'-Diphosphate ⇌ ADP + Deoxythymidine-5'-Triphosphate  (nucleus)
   Genes: (Nme2 and Nme1) or (Nme1 and Nme2)

118. Nucleoside-diphosphate kinase (ATP:dUDP), nuclear, EC 2.7.4.6
   ATP + Deoxyuridine-5'-Diphosphate ⇌ ADP + Deoxyuridine-5'-Triphosphate  (nucleus)
   Genes: (Nme2 and Nme1) or (Nme1 and Nme2)

119. DUTP diphosphatase, nuclear, EC 3.6.1.-, 3.6.1.23, 3.6.1.9
   H2O + Deoxyuridine-5'-Triphosphate → Diphosphate + H+ + Deoxyuridine-5'-Monophosphate  (nucleus)
   Genes: Dut

120. ATP:dCDP phosphotransferase, mitochondria, EC 2.7.4.6
   ATP + Deoxycytidine-5'-Diphosphate → ADP + Deoxycytidine-5'-Triphosphate  (mitochondrion)
   Genes: Nme4

121. 5'-nucleotidase (CMP), extracellular, EC 3.1.3.5, 3.1.3.91
   H2O + Cytidine 5'-Monophosphate → Orthophosphate + Cytidine  (extracellular)
   Genes: Nt5e or Nt5c

122. 5'-nucleotidase (AMP), extracellular, EC 3.1.3.5
   H2O + AMP → Adenosine + Orthophosphate  (extracellular)
   Genes: Nt5e or Nt5c

123. Nucleoside-triphosphatase (GTP), EC 3.6.1.15, 3.6.1.5, 3.6.5.1, 3.6.5.2, 3.6.5.3, 3.6.5.4, 3.6.5.5, 3.6.5.6
   H2O + GTP → H+ + Orthophosphate + GDP  (extracellular)
   Genes: Cant1 or Entpd1 or Entpd8 or Entpd3

124. Nucleoside-diphosphatase (GDP), extracellular, EC 3.6.1.42, 3.6.1.5, 3.6.1.6
   H2O + GDP → H+ + Orthophosphate + Guanosine-5'-Monophosphate  (extracellular)
   Genes: Cant1 or Entpd1 or Entpd8 or Entpd3

125. 5'-nucleotidase (GMP), extracellular, EC 3.1.3.5
   H2O + Guanosine-5'-Monophosphate → Orthophosphate + Guanosine  (extracellular)
   Genes: Nt5e or Nt5c

126. Nucleoside triphosphate pyrophosphorylase (ditp), EC 3.6.1.-, 3.6.1.66
   H2O + Deoxyinosine-5'-Triphosphate → H+ + Diphosphate + 2-Deoxyinosine 5-Phosphate  (cytoplasm)
   Genes: Itpa

127. 5'-nucleotidase (dIMP)
   H2O + 2-Deoxyinosine 5-Phosphate → Orthophosphate + Deoxyinosine  (cytoplasm)
   Genes: Nt5c or Phex

128. 3',5'-cyclic-nucleotide phosphodiesterase,Golgi, EC 3.1.4.17, 3.1.4.53
   H2O + 3,5-Cyclic Adenosine Monophosphate → H+ + AMP  (Golgi)
   Genes: Pde10a

129. 3',5'-cyclic-nucleotide phosphodiesterase, Golgi, EC 3.1.4.17, 3.1.4.35
   H2O + 3,5-Cyclic Guanosine Monophosphate → H+ + Guanosine-5'-Monophosphate  (Golgi)
   Genes: Pde10a

130. Guanosine 3',5'-cyclic phosphate 5'-nucleotidohydrolase, nucleus, EC 3.1.4.17, 3.1.4.35
   3,5-Cyclic Guanosine Monophosphate + H2O → H+ + Guanosine-5'-Monophosphate  (nucleus)
   Genes: Pde9a

131. Sulfate adenylyltransferase, EC 2.7.7.4
   ATP + H+ + Sulfate → Diphosphate + 5-Adenylyl Sulfate  (cytoplasm)
   Genes: Papss2 or Papss1

132. Adenylyl-sulfate kinase, EC 2.7.1.25
   ATP + 5-Adenylyl Sulfate → ADP + H+ + 3'-Phosphoadenylyl Sulfate  (cytoplasm)
   Genes: Papss2 or Papss1

133. 3'-Phospho-5'-adenylyl sulfate 3'-phosphohydrolase, EC 3.1.3.7
   H2O + 3'-Phosphoadenylyl Sulfate → Orthophosphate + 5-Adenylyl Sulfate  (cytoplasm)
   Genes: Bpnt1

134. Xanthine oxidase (hypoxanthine), EC 1.17.3.2
   H2O + Oxygen + Hypoxanthine → Hydrogen Peroxide + Xanthine  (cytoplasm)
   Genes: Xdh

135. Adenylate kinase, EC 2.7.4.3
   ATP + AMP ⇌ 2 ADP  (cytoplasm)
   Genes: Ak7 or Ak1 or Ak5 or Ak2

136. 3',5'-bisphosphate nucleotidase, EC 3.1.3.7, 3.1.3.97
   H2O + Adenosine 3,5-Bismonophosphate → Orthophosphate + AMP  (cytoplasm)
   Genes: Bpnt1

137. Deoxyuridine phosphorylase, EC 2.4.2.1, 2.4.2.2, 2.4.2.3, 2.4.2.4
   Orthophosphate + Deoxyuridine ⇌ 2-Deoxy-D-Ribose 1-Phosphate + Uracil  (cytoplasm)
   Genes: Pnp2 or Pnp or Upp2

138. Nucleoside diphosphate kinase  ATPIDP, EC 2.7.4.6
   ATP + Inosine-5'-Diphosphate ⇌ ADP + Iinosine-5'-Triphosphate  (cytoplasm)
   Genes: Nme3 or (Nme2 and Nme1) or Nme6 or Nme7

139. Nucleoside triphosphate pyrophosphorylase (itp), EC 3.6.1.-, 3.6.1.8, 3.6.1.9
   H2O + Iinosine-5'-Triphosphate → H+ + Diphosphate + Inosine-5'-Monophosphate  (cytoplasm)
   Genes: Itpa

140. Thymidine kinase (ATP:thymidine), EC 2.7.1.145, 2.7.1.21
   ATP + Thymidine → ADP + H+ + Deoxythymidine-5'-Phosphate  (cytoplasm)
   Genes: Tk2 or Tk1

141. 5'-nucleotidase (dAMP), EC 3.1.3.5, 3.1.3.89
   H2O + Deoxyadenosine Monophosphate → Orthophosphate + 2-Deoxyadenosine  (cytoplasm)
   Genes: Nt5c2 or Nt5c or Nt5c1b or Nt5c1a or Nt5c3 or Nt5e

142. Deoxyadenosine deaminase, EC 3.5.4.4
   H2O + H+ + 2-Deoxyadenosine → Ammonium + Deoxyinosine  (cytoplasm)
   Genes: Ada

143. 5'-nucleotidase (AMP), EC 3.1.3.5
   H2O + AMP → Orthophosphate + Adenosine  (cytoplasm)
   Genes: Nt5c2 or Nt5c1b or Nt5c or Nt5c1a or Nt5c3

144. Adenosine kinase, EC 2.7.1.20, 2.7.1.74
   ATP + Adenosine → ADP + H+ + AMP  (cytoplasm)
   Genes: Adk

145. ADPribose diphosphatase, EC 3.6.1.13
   H2O + Adenosine-5'-Diphosphate-Ribose → 2 H+ + AMP + Alpha-D-Ribose 5-Phosphate  (cytoplasm)
   Genes: Nudt5

146. Adentylate kinase  GTP, EC 2.7.4.10, 2.7.4.4
   AMP + GTP ⇌ ADP + GDP  (mitochondrion)
   Genes: Ak3

147. Nucleoside-diphosphate kinase (ATP:GDP), mitochondrial, EC 2.7.4.6
   ATP + GDP ⇌ ADP + GTP  (mitochondrion)
   Genes: Nme4 or Nme6

148. Deoxyuridine kinase (ATP:Deoxyuridine), mitochondrial, EC 2.7.1.145, 2.7.1.21
   ATP + Deoxyuridine → H+ + ADP + Deoxyuridine-5'-Monophosphate  (mitochondrion)
   Genes: Tk2

149. 5'-nucleotidase (dUMP),mitochondrial, EC 3.1.3.5, 3.1.3.89
   H2O + Deoxyuridine-5'-Monophosphate → Orthophosphate + Deoxyuridine  (mitochondrion)
   Genes: Nt5m

150. Uridylate kinase (dUMP), mitochondrial, EC 2.7.4.13, 2.7.4.4, 2.7.4.9
   ATP + Deoxyuridine-5'-Monophosphate ⇌ ADP + Deoxyuridine-5'-Diphosphate  (mitochondrion)
   Genes: Dtymk

151. ATP:dUDP phosphotransferase, mitochondria, EC 2.7.4.6
   ATP + Deoxyuridine-5'-Diphosphate ⇌ ADP + Deoxyuridine-5'-Triphosphate  (mitochondrion)
   Genes: Nme4 or Nme6

152. DUTP diphosphatase, EC 3.6.1.-, 3.6.1.23, 3.6.1.9
   H2O + Deoxyuridine-5'-Triphosphate → H+ + Diphosphate + Deoxyuridine-5'-Monophosphate  (mitochondrion)
   Genes: Dut or Itpa

153. 5'-nucleotidase (dTMP), mitochondrial, EC 3.1.3.35, 3.1.3.5, 3.1.3.89
   H2O + Deoxythymidine-5'-Phosphate → Orthophosphate + Thymidine  (mitochondrion)
   Genes: Nt5m

154. Thymidine kinase (ATP:thymidine), EC 2.7.1.145, 2.7.1.21
   ATP + Thymidine → H+ + ADP + Deoxythymidine-5'-Phosphate  (mitochondrion)
   Genes: Tk2

155. Deoxyguanosine kinase, EC 2.7.1.113, 2.7.1.145, 2.7.1.74
   ATP + Deoxyguanosine → ADP + H+ + Dgmp  (cytoplasm)
   Genes: Dguok

156. 5'-nucleotidase (dGMP), EC 3.1.3.5, 3.1.3.89
   H2O + Dgmp → Orthophosphate + Deoxyguanosine  (cytoplasm)
   Genes: Nt5c2 or Nt5c or Nt5c1b or Nt5c1a or Nt5c3 or Nt5e

Subsystem: Nucleotide interconversion